One subsystem of EMBL GEMs Acholeplasma axanthum ATCC 25176, a genome-scale metabolic model of Acholeplasma axanthum ATCC 25176: 3 reactions and 4 genes.
The model file names no subsystems; reactions are grouped by the subsystem or pathway that their identifiers have in BiGG, VMH, KEGG or MetaCyc, so a group may be only a fragment of its pathway.

reaction | equation | compartment | EC | gene rule | PMID
Beta-glucosidase | H2O + Cellobiose -> 2 D-Glucose | cytosol | 3.2.1.74 | WP_026391039.1 | -
Beta-glucoside kinase | ATP + H2O + Cellobiose -> ADP + D-Glucose 6-phosphate + D-Glucose + H+ | cytosol | - | WP_026390312.1 | -
Alpha glucosidase | H2O + Maltose -> 2 D-Glucose | cytosol | 3.2.1.20 | WP_026390227.1 or WP_026390293.1 | -

Subsystem: Starch and sucrose metabolism